Pathway: Lysine biosynthesis - Mycobacterium canettii CIPT 140070010
KEGG pathway mcx00300
Organism: Mycobacterium canettii CIPT 140070010 (Prokaryotes > Bacteria > Actinomycetota > Mycobacterium)
Genes are placed on KEGG's reference pathway by orthology. The organism may not use every step.
Class: Metabolism > Amino acid metabolism

## Lysine biosynthesis, succinyl-DAP pathway, aspartate => lysine (module M00016, complete in this genome)
Step 1: L-Aspartate => 4-Phospho-L-aspartate. ATP + L-Aspartate <=> ADP + 4-Phospho-L-aspartate (R00480, EC 2.7.2.4). Catalysed by aspartate kinase: ask (BN42_90226).
Step 2: 4-Phospho-L-aspartate => L-Aspartate 4-semialdehyde. L-Aspartate 4-semialdehyde + Orthophosphate + NADP+ <=> 4-Phospho-L-aspartate + NADPH + H+ (R02291, EC 1.2.1.11). Catalysed by aspartate-semialdehyde dehydrogenase: asd (BN42_90225).
Step 3: L-Aspartate 4-semialdehyde => (2S,4S)-4-Hydroxy-2,3,4,5-tetrahydrodipicolinate. L-Aspartate 4-semialdehyde + Pyruvate <=> (2S,4S)-4-Hydroxy-2,3,4,5-tetrahydrodipicolinate + H2O (R10147, EC 4.3.3.7). Catalysed by 4-hydroxy-tetrahydrodipicolinate synthase: dapA (BN42_40732).
Step 4: (2S,4S)-4-Hydroxy-2,3,4,5-tetrahydrodipicolinate => 2,3,4,5-Tetrahydrodipicolinate. 2,3,4,5-Tetrahydrodipicolinate + NAD+ + H2O <=> (2S,4S)-4-Hydroxy-2,3,4,5-tetrahydrodipicolinate + NADH + H+ (R04198, EC 1.17.1.8). Catalysed by 4-hydroxy-tetrahydrodipicolinate reductase: dapB (BN42_40754). Alternatively: 2,3,4,5-Tetrahydrodipicolinate + NADP+ + H2O <=> (2S,4S)-4-Hydroxy-2,3,4,5-tetrahydrodipicolinate + NADPH + H+ (R04199, EC 1.17.1.8). Catalysed by 4-hydroxy-tetrahydrodipicolinate reductase: dapB.
Step 5: 2,3,4,5-Tetrahydrodipicolinate => N-Succinyl-2-L-amino-6-oxoheptanedioate. Succinyl-CoA + 2,3,4,5-Tetrahydrodipicolinate + H2O <=> CoA + N-Succinyl-2-L-amino-6-oxoheptanedioate (R04365, EC 2.3.1.117). Catalysed by 2,3,4,5-tetrahydropyridine-2,6-dicarboxylate N-succinyltransferase: BN42_21066.
Step 6: N-Succinyl-2-L-amino-6-oxoheptanedioate <=> N-Succinyl-LL-2,6-diaminoheptanedioate. N-Succinyl-LL-2,6-diaminoheptanedioate + 2-Oxoglutarate <=> N-Succinyl-2-L-amino-6-oxoheptanedioate + L-Glutamate (R04475, EC 2.6.1.17). Catalysed by acetylornithine/N-succinyldiaminopimelate aminotransferase: argD (BN42_21583); N-succinyldiaminopimelate aminotransferase: BN42_20638.
Step 7: N-Succinyl-LL-2,6-diaminoheptanedioate => LL-2,6-Diaminoheptanedioate. N-Succinyl-LL-2,6-diaminoheptanedioate + H2O <=> Succinate + LL-2,6-Diaminoheptanedioate (R02734, EC 3.5.1.18). Catalysed by succinyl-diaminopimelate desuccinylase: dapE (BN42_21067).
Step 8: LL-2,6-Diaminoheptanedioate <=> meso-2,6-Diaminoheptanedioate (R02735, EC 5.1.1.7). Catalysed by diaminopimelate epimerase: dapF (BN42_40702).
Step 9: meso-2,6-Diaminoheptanedioate => L-Lysine. meso-2,6-Diaminoheptanedioate <=> L-Lysine + CO2 (R00451, EC 4.1.1.20). Catalysed by diaminopimelate decarboxylase: lysA (BN42_21189).

## Further reactions
  meso-2,6-Diaminoheptanedioate => UDP-N-acetylmuramoyl-L-alanyl-gamma-D-glutamyl-meso-2,6-diaminopimelate. ATP + UDP-N-acetylmuramoyl-L-alanyl-D-glutamate + meso-2,6-Diaminoheptanedioate <=> ADP + Orthophosphate + UDP-N-acetylmuramoyl-L-alanyl-gamma-D-glutamyl-meso-2,6-diaminopimelate (R02788, EC 6.3.2.13). Catalysed by UDP-N-acetylmuramoyl-L-alanyl-D-glutamate--2,6-diaminopimelate ligase: murE (BN42_40073).
  UDP-N-acetylmuramoyl-L-alanyl-gamma-D-glutamyl-meso-2,6-diaminopimelate => UDP-N-acetylmuramoyl-L-alanyl-D-glutamyl-6-carboxy-L-lysyl-D-alanyl-D-alanine. ATP + UDP-N-acetylmuramoyl-L-alanyl-gamma-D-glutamyl-meso-2,6-diaminopimelate + D-Alanyl-D-alanine <=> ADP + Orthophosphate + UDP-N-acetylmuramoyl-L-alanyl-D-glutamyl-6-carboxy-L-lysyl-D-alanyl-D-alanine (R04617, EC 6.3.2.10). Catalysed by UDP-N-acetylmuramoyl-tripeptide--D-alanyl-D-alanine ligase: murF (BN42_40072).
  L-Homoserine <=> L-Aspartate 4-semialdehyde. L-Homoserine + NAD+ <=> L-Aspartate 4-semialdehyde + NADH + H+ (R01773, EC 1.1.1.3). Catalysed by homoserine dehydrogenase: thrA (BN42_21190).
  L-Homoserine <=> L-Aspartate 4-semialdehyde. L-Homoserine + NADP+ <=> L-Aspartate 4-semialdehyde + NADPH + H+ (R01775, EC 1.1.1.3). Catalysed by homoserine dehydrogenase: thrA.

## Modules complete in this genome
  Lysine biosynthesis, succinyl-DAP pathway, aspartate => lysine (M00016)
